Pentose and glucuronate interconversions - Brevundimonas sp. DS20
KEGG pathway brd00040
Organism: Brevundimonas sp. DS20 (Prokaryotes > Bacteria > Alphaproteobacteria > Brevundimonas)
Derived from the reference map by orthology, which does not show that the pathway is active here.
Class: Metabolism > Carbohydrate metabolism

## Reactions
- UDP-glucose <=> UDP-glucuronate. UDP-glucose + H2O + 2 NAD+ <=> UDP-glucuronate + 2 NADH + 2 H+ (R00286, EC 1.1.1.22). Catalysed by UDPglucose 6-dehydrogenase: JL11_06730.
- Pectin => Pectate. Pectin + n H2O <=> n Methanol + Pectate (R02362, EC 3.1.1.11). Catalysed by pectinesterase: JL11_07020.
- D-Glucose 1-phosphate => UDP-glucose. UTP + D-Glucose 1-phosphate <=> Diphosphate + UDP-glucose (R00289, EC 2.7.7.9). Catalysed by UTP--glucose-1-phosphate uridylyltransferase: JL11_00980.
- D-Glucuronate <=> D-Fructuronate (R01482, EC 5.3.1.12). Catalysed by glucuronate isomerase: JL11_11955.
- D-Fructuronate <=> D-Mannonate. D-Mannonate + NAD+ <=> D-Fructuronate + NADH + H+ (R02454, EC 1.1.1.57). Catalysed by fructuronate reductase: JL11_11950.
- D-Galacturonate <=> D-Tagaturonate (R01983, EC 5.3.1.12). Catalysed by glucuronate isomerase: JL11_11955.
- 4-(4-Deoxy-alpha-D-gluc-4-enuronosyl)-D-galacturonate => 5-Dehydro-4-deoxy-D-glucuronate. 4-(4-Deoxy-alpha-D-gluc-4-enuronosyl)-D-galacturonate <=> 2 5-Dehydro-4-deoxy-D-glucuronate (R04382, EC 4.2.2.6). Catalysed by oligogalacturonide lyase: JL11_06950.
- 5-Dehydro-4-deoxy-D-glucuronate <=> (4S)-4,6-Dihydroxy-2,5-dioxohexanoate (R04383, EC 5.3.1.17). Catalysed by 4-deoxy-L-threo-5-hexosulose-uronate ketol-isomerase: JL11_06930.
- Digalacturonate => 4-Deoxy-L-threo-hex-4-enopyranuronate. Digalacturonate <=> 4-Deoxy-L-threo-hex-4-enopyranuronate + D-Galacturonate (R13198, EC 4.2.2.6). Catalysed by oligogalacturonide lyase: JL11_06950.
- 2-Dehydro-3-deoxy-D-gluconate <=> (4S)-4,6-Dihydroxy-2,5-dioxohexanoate. 2-Dehydro-3-deoxy-D-gluconate + NAD+ <=> (4S)-4,6-Dihydroxy-2,5-dioxohexanoate + NADH + H+ (R01542, EC 1.1.1.127). Catalysed by 2-dehydro-3-deoxy-D-gluconate 5-dehydrogenase: JL11_11915.
- D-Ribulose 5-phosphate <=> D-Xylulose 5-phosphate (R01529, EC 5.1.3.1). Catalysed by ribulose-phosphate 3-epimerase: JL11_03630.
